flavin biosynthesis I (bacteria and plants) in an organism or community that the file does not name
Subsystem of UTI89 (PaulineGHG/aucomana), a genome-scale metabolic model of an organism or community that the file does not name. It holds 8 reactions and 6 genes.

reaction | equation | compartment | EC | gene rule | PMID
3,4-dihydroxy-2-butanone 4-phosphate synthase | D-ribulose 5-phosphate → H+ + formate + 1-deoxy-L-glycero-tetrulose 4-phosphate | cytosol | - | UTI89_C3483 | -
6,7-Dimethyl-8-(1-D-ribityl)lumazine:6,7-dimethyl-8-(1-D-ribityl) | 5-amino-6-(D-ribitylamino)uracil + 1-deoxy-L-glycero-tetrulose 4-phosphate → H+ + 6,7-dimethyl-8-(1-D-ribityl)lumazine + phosphate + 2 H2O | cytosol | - | UTI89_C0437 | -
riboflavin synthase alpha chain | H+ + 2 6,7-dimethyl-8-(1-D-ribityl)lumazine → 5-amino-6-(D-ribitylamino)uracil + riboflavin | cytosol | - | (UTI89_C0437) or (UTI89_C1853) | -
riboflavin biosynthesis protein RibF; riboflavin kinase (flavokinase) | riboflavin + ATP → FMN + ADP + H+ | cytosol | - | UTI89_C0027 | -
ATP:FMN adenylyltransferase | FMN + H+ + ATP ⇌ FAD + diphosphate | cytosol | - | UTI89_C0027 | -
3,4-dihydroxy-2-butanone 4-phosphate synthase | 3 H2O + GTP → 2 H+ + diphosphate + 2,5-diamino-6-(5-phospho-D-ribosylamino)pyrimidin-4(3H)-one + formate | cytosol | - | (UTI89_C1548) or (UTI89_C3483) | -
diaminohydroxyphosphoribosylaminopyrimidine deaminase; 5-amino-6-(5-phosphoribosylamino)uracil reductase | H+ + H2O + 2,5-diamino-6-(5-phospho-D-ribosylamino)pyrimidin-4(3H)-one → ammonium + 5-amino-6-(5-phospho-D-ribosylamino)uracil | cytosol | - | UTI89_C0436 | -
diaminohydroxyphosphoribosylaminopyrimidine deaminase; 5-amino-6-(5-phosphoribosylamino)uracil reductase | 5-amino-6-(5-phospho-D-ribosylamino)uracil + NADPH + H+ → 5-amino-6-(5-phospho-D-ribitylamino)uracil + NADP+ | cytosol | - | UTI89_C0436 | -